Organism: Rattus norvegicus
Category: Metabolic

Summary:
A triglyceride (TG, triacylglycerol, TAG, or triacylglyceride) is an ester derived from glycerol and three fatty acids. Triglycerides are the main constituents of body fat in humans and other animals, as well as vegetable fat. They are also present in the blood to enable the bidirectional transference of adipose fat and blood glucose from the liver, and are a major component of human skin oils (Wikipedia). De novo biosynthesis of triglycerides is also known as the phosphatidic acid pathway, and it is mainly associated with the liver and adipose tissue. All membrane-localized enzymes are coloured dark green in the image. First, dihydroxyacetone phosphate (or glycerone phosphate) from glycolysis is used by the cytosolic enzyme glycerol-3-phosphate dehydrogenase [NAD(+)] to synthesize sn-glycerol 3-phosphate. Second, the mitochondrial outer membrane enzyme glycerol-3-phosphate acyltransferase esterifies an acyl-group to the sn-1 position of sn-glycerol 3-phosphate to form 1-acyl-sn-glycerol 3-phosphate (lysophosphatidic acid or LPA). The next three steps are localized to the endoplasmic reticulum membrane. The enzyme 1-acyl-sn-glycerol-3-phosphate acyltransferase converts LPA into phosphatidic acid (1,2-diacyl-sn-glycerol 3-phosphate) by esterifying an acyl-group to the sn-2 position of the glycerol backbone. Next, magnesium-dependent phosphatidate phosphatase catalyzes the conversion of phosphatidic acid into diacylglycerol. Last, the enzyme diacylglycerol O-acyltransferase synthesizes triacylglycerol from diacylglycerol and a fatty acyl-CoA.

Reactions and transport:
1. NADH + Dihydroxyacetone phosphate + Hydrogen Ion => NAD + Glycerol 3-phosphate; catalyst: Glycerol-3-phosphate dehydrogenase [NAD(+)], cytoplasmic (Gpd1l)
2. Anteisoheneicosanoyl-CoA + Glycerol 3-phosphate => Coenzyme A + LPA(a-21:0/0:0); catalyst: Glycerol-3-phosphate acyltransferase 2, mitochondrial (Gpat2)
3. Transport: LPA(a-21:0/0:0) [Mitochondrial Outer Membrane] => LPA(a-21:0/0:0) [Endoplasmic Reticulum Membrane]
4. Tridecanoyl-CoA + LPA(a-21:0/0:0) => Coenzyme A + PA(a-21:0/13:0); catalyst: 1-acylglycerol-3-phosphate O-acyltransferase 1
5. PA(a-21:0/13:0) + Water => DG(a-21:0/13:0/0:0) + Phosphate; catalyst: Lipin 2
6. DG(a-21:0/13:0/0:0) + Heptadecanoyl-CoA => Coenzyme A + TG(a-21:0/13:0/17:0); catalyst: Diacylglycerol O-acyltransferase (Dgat1)

Linked pathways:
Glycolysis via Dihydroxyacetone phosphate

Proteins:
Glycerol-3-phosphate dehydrogenase [NAD(+)] (Gpd1l, D3ZAP9); Glycerol-3-phosphate acyltransferase 2, mitochondrial (Gpat2, D3ZI76); 1-acylglycerol-3-phosphate O-acyltransferase 1; Lipin 2; Diacylglycerol O-acyltransferase 1 (Dgat1, Q9ERM3)

Metabolites:
Anteisoheneicosanoyl-CoA; Coenzyme A; DG(a-21:0/13:0/0:0); Dihydroxyacetone phosphate; Glycerol 3-phosphate; Heptadecanoyl-CoA; Hydrogen Ion; LPA(a-21:0/0:0); NAD; NADH; PA(a-21:0/13:0); Phosphate; TG(a-21:0/13:0/17:0); Tridecanoyl-CoA; Water

Pathway: De Novo Triacylglycerol Biosynthesis TG(a-21:0/13:0/17:0) (SMP0106687, PW107728)